Glycerolipid metabolism in Mycoplasma mycoides subsp. capri LC str. 95010
Subsystem of Path2Models BMID000000140240, a genome-scale metabolic model of Mycoplasma mycoides subsp. capri LC str. 95010. It holds 5 reactions and 6 genes.
The model assigns no subsystems; reactions are grouped by the KEGG pathway of their KEGG reaction, so a group may be only a fragment of its pathway. Arrows are two-way because the pipeline did not curate directions.

reaction | equation | compartment | EC | gene rule | PMID
acyl-CoA:1-acyl-sn-glycerol-3-phosphate 2-O-acyltransferase | a 1,2-diacylglycerol-3-phosphate + CoA <=> 1-acyl-sn-glycerol 3-phosphate + acyl-CoA | intracellular | 2.3.1.51 | MLC_5460 | -
acyl-CoA:sn-glycerol-3-phosphate 1-O-acyltransferase | CoA + 1-acyl-sn-glycerol 3-phosphate <=> acyl-CoA + sn-glycerol 3-phosphate(2-) | intracellular | 2.3.1.15 | MLC_1090 or MLC_4600 | -
ATP:glycerol 3-phosphotransferase | H(+) + sn-glycerol 3-phosphate(2-) + ADP <=> ATP + alditol | intracellular | 2.7.1.30 | MLC_2800 | -
sn-glycerol-3-phosphate phosphohydrolase | H2O + sn-glycerol 3-phosphate(2-) <=> alditol + phosphate | intracellular | 3.1.3.21 | MLC_2800 | -
ATP:glycerone phosphotransferase | H(+) + ADP + glycerone phosphate <=> ATP + glycerone | intracellular | 2.7.1.29 | MLC_2620 or MLC_6970 | -

Genes: MLC_5460, MLC_1090, MLC_4600, MLC_2620, MLC_6970, MLC_2800